Glyoxylate and dicarboxylate metabolism in Bacillus cereus TIAC219
Subsystem of AGORA2 Bacillus cereus TIAC219, a genome-scale metabolic model of Bacillus cereus TIAC219, version 2.01. It holds 13 reactions and 25 genes.

1. 2-Hydroxy-3-oxoadipate glyoxylate-lyase (carboxylating) (2H3OGL)
   2-Hydroxy-3-oxoadipate + CO2 <=> 2-Oxoglutarate + glyoxylate + H+  (cytosol)
   Genes: IAY_RS28335 or WP_001059212.1

2. glu-L[c]:ferredoxin oxidoreductase (transaminating) (GLFRDO), EC 1.4.7.1
   Oxidized ferredoxin + 2 L-glutamate <=> 2-Oxoglutarate + Reduced ferredoxin + L-glutamine  (cytosol)
   Genes: 718222.3.790_5.peg
   MetaNetX MNXR35431

3. Glyoxylate Oxidase (GLXO1)
   glyoxylate + H2O + NAD+ => 2 H+ + NADH + oxalate(2-)  (cytosol)
   Genes: WP_000716437.1 or WP_000028385.1 or IAY_RS16530 or IAY_RS03315
   MetaNetX MNXR100304

4. Glyoxylate:NADP+ oxidoreductase (CoA-oxalylating) (GLXOR)
   CoA + glyoxylate + NADP+ <=> NADPH + oxalyl-CoA  (cytosol)
   Genes: WP_001081119.1 or WP_000840671.1

5. Glyoxylate synthase, reversible (GLXS), EC 2.3.3.9
   CoA + H+ + L-malate <=> Acetyl-CoA + glyoxylate + H2O  (cytosol)
   Genes: 718222.3.2698_44.peg
   MetaNetX MNXR3388

6. Glycolate dehydrogenase (NAD) (GLYCLTDx), EC 1.1.1.26
   glyoxylate + H+ + NADH => glycolate + NAD+  (cytosol)
   Genes: ((IAY_RS32480 or IAY_RS15885) and (IAY_RS15885 or IAY_RS32480)) or (IAY_RS15885 or IAY_RS32480)
   MetaNetX MNXR2759

7. Glycolate oxidase (GLYCTO1), EC 1.1.3.15
   glycolate + O2 => glyoxylate + Hydrogen peroxide  (cytosol)
   Genes: WP_000209615.1 or (unknown gene and IAY_RS16475)
   Rhea 25314; KEGG R00475; MetaNetX MNXR100338

8. Glycolate Dehydrogenase (NADP) (GLYCLTDy), EC 1.1.1.79
   glyoxylate + H+ + NADPH => glycolate + NADP+  (cytosol)
   Genes: (IAY_RS15885 or IAY_RS32480) and (IAY_RS15885 or IAY_RS32480)
   Rhea 10995; KEGG R00465; MetaNetX MNXR100332

9. (R)-3-Hydroxybutanoyl-CoA:NADP+ oxidoreductase (3HBCOAOX)
   (R)-3-hydroxybutanoyl-CoA(4-) + NADP+ <=> Acetoacetyl-CoA + H+ + NADPH  (cytosol)
   Genes: (WP_000250407.1 or IAY_RS16375) or (WP_000250407.1 or IAY_RS16375)
   MetaNetX MNXR11014

10. Formate Dehydrogenase (FDH), EC 1.2.1.2
   Formate + NAD+ => CO2 + NADH  (cytosol)
   Genes: (IAY_RS03410 or IAY_RS32835) or (IAY_RS03395 or IAY_RS32830)
   Rhea 15988; KEGG R00519; MetaNetX MNXR99475

11. Phosphoglycolate Phosphatase (PGLYCP), EC 3.1.3.18
   2-phosphonatoglycolate(3-) + H2O => glycolate + phosphate  (cytosol)
   Genes: IAY_RS00655 or WP_000278487.1 or WP_001024238.1 or IAY_RS20285
   MetaNetX MNXR4193

12. tartronate semialdehyde reductase irreversible (TRSAR)
   2-Hydroxy-3-oxopropanoate + H+ + NADH => D-glycerate + NAD+  (cytosol)
   Genes: IAY_RS06040 or IAY_RS06040

13. tartronate semialdehyde reductase, NADP (TRSARry), EC 1.1.1.60
   2-Hydroxy-3-oxopropanoate + H+ + NADPH <=> D-glycerate + NADP+  (cytosol)
   Genes: IAY_RS06040 or IAY_RS06040
   MetaNetX MNXR6034